One subsystem of P1_A1 (Mvgnu/glyclact), a genome-scale metabolic model of an organism or community that the file does not name: 5 reactions and 8 genes.
The model file names no subsystems; reactions are grouped by the subsystem or pathway that their identifiers have in BiGG, VMH, KEGG or MetaCyc, so a group may be only a fragment of its pathway.

reaction | equation | compartment | EC | gene rule | PMID
FADH2 dehydrogenase (menaquinone 7 as acceptor) | FADH2 + Menaquinone 7 => FAD + Menaquinol 7 | cytosol | - | (MBNKMGEK_01615 and MBNKMGEK_02401 and MBNKMGEK_02844) or (MBNKMGEK_01615 and MBNKMGEK_02400 and MBNKMGEK_02401 and MBNKMGEK_02402) | -
Isocitrate:NADP+ oxidoreductase (decarboxylating) | Isocitrate + NADP+ <=> H+ + NADPH + Oxalosuccinate | cytosol | - | MBNKMGEK_03978 | -
Oxalosuccinate carboxy-lyase (2-oxoglutarate-forming) | H+ + Oxalosuccinate => 2-Oxoglutarate + CO2 | cytosol | - | MBNKMGEK_03978 | -
Malate dehydrogenase (menaquinone 7 as acceptor) | L-Malate + Menaquinone 7 => Menaquinol 7 + Oxaloacetate | cytosol | - | MBNKMGEK_02597 | -
Succinate dehydrogenase dehydrogenase (menaquinone 8 as acceptor) | FAD + 2 H+ + Menaquinone 7 + Succinate => FADH2 + Fumarate + Menaquinol 7 | cytosol | - | MBNKMGEK_00011 | -

Subsystem: Energy Production and Conversion